C_comes (behzadk/ParaGEM): Nucleotide Salvage Pathway
Organism: an organism or community that the file does not name
64 reactions and 42 genes.
The model file names no subsystems; reactions are grouped by the subsystem or pathway that their identifiers have in BiGG, VMH, KEGG or MetaCyc, so a group may be only a fragment of its pathway.

- AMP + ATP ⇌ 2 ADP in the cytosol. Adenylate kinase (EC 2.7.4.3), encoded by EEG89352_1 or EEG90953_1.
- AMP + GTP ⇌ ADP + GDP in the cytosol. Adentylate kinase (GTP) (EC 2.7.4.4), encoded by EEG88325_1 or EEG90953_1.
- ATP → CAMP + Diphosphate in the cytosol. Adenylate cyclase (EC 4.6.1.1), encoded by EEG90467_1.
- CAMP + H2O → AMP + H+ in the cytosol. 3',5'-cyclic-nucleotide phosphodiesterase (EC 3.1.4.53), encoded by EEG91567_1.
- Adenosine + ATP → ADP + AMP + H+ in the cytosol. Adenosine kinase (EC 2.7.1.74), encoded by EEG90953_1.
- ADPribose + H2O → AMP + 2 H+ + Alpha-D-Ribose 5-phosphate in the cytosol. ADPribose diphosphatase (EC 3.6.1.13), encoded by EEG91122_1 or EEG91304_1.
- 2 ATP + H+ → P1,P4-Bis(5'-adenosyl) tetraphosphate + Diphosphate in the cytosol. Ap4A synthetase (EC 2.7.7), encoded by EEG90092_1.
- P1,P4-Bis(5'-adenosyl) tetraphosphate + H2O → 2 ADP + 2 H+ in the cytosol. Ap4A hydrolase (EC 3.6.1.41), no gene assigned.
- ATP + H+ + H2O → ITP + Ammonium in the cytosol. ATP amine hydrolysis (spontaneous) (EC 3.5.4.18), spontaneous (no gene).
- AMP + ITP ⇌ ADP + IDP in the cytosol. Adentylate kinase (ITP), encoded by EEG90953_1.
- H2O + ITP → H+ + IDP + Phosphate in the cytosol. Nucleoside-triphosphatase (ITP) (EC 3.6.1.5), encoded by EEG90361_1.
- H2O + ITP → H+ + IMP + Diphosphate in the cytosol. Nucleoside triphosphate pyrophosphorylase (itp) (EC 3.6.1.8), encoded by EEG88452_1.
- Cytosine + H+ + H2O → Ammonium + Uracil in the cytosol. Cytosine deaminase (EC 3.5.4.1), no gene assigned.
- Phosphate + Uridine ⇌ Alpha-D-Ribose 1-phosphate + Uracil in the cytosol. Pyrimidine-nucleoside phosphorylase (uracil) (EC 2.4.2.3), encoded by EEG91202_1.
- Adenosine + Phosphate ⇌ Adenine + Alpha-D-Ribose 1-phosphate in the cytosol. Purine-nucleoside phosphorylase (Adenosine) (EC 2.4.2.1), no gene assigned.
- Adenine + H+ + H2O → Hypoxanthine + Ammonium in the cytosol. Adenine deaminase (EC 3.5.4.2), encoded by EEG89142_1.
- H2O + Hypoxanthine + NAD+ → H+ + NADH + Xanthine in the cytosol. Hypoxanthine dehydrogenase (EC 1.17.1.4), encoded by EEG89541_1 or EEG90195_1.
- H2O + NAD+ + Xanthine → H+ + NADH + Urate in the cytosol. Xanthine dehydrogenase (EC 1.17.1.4), encoded by EEG89541_1 or EEG90195_1.
- 5-Phospho-alpha-D-ribose 1-diphosphate + Xanthine → Diphosphate + Xanthosine 5'-phosphate in the cytosol. Xanthine phosphoribosyltransferase (EC 2.4.2.8), encoded by EEG87869_1 or EEG87870_1.
- Hypoxanthine + 5-Phospho-alpha-D-ribose 1-diphosphate → IMP + Diphosphate in the cytosol. Hypoxanthine phosphoribosyltransferase (Hypoxanthine) (EC 2.4.2.8), encoded by EEG90048_1.
- Adenine + 5-Phospho-alpha-D-ribose 1-diphosphate → AMP + Diphosphate in the cytosol. Adenine phosphoribosyltransferase (EC 2.4.2.8), encoded by EEG89824_1.
- 5-Phospho-alpha-D-ribose 1-diphosphate + Uracil → Diphosphate + UMP in the cytosol. Uracil phosphoribosyltransferase (EC 2.4.2.9), encoded by EEG88393_1.
- ATP + UMP ⇌ ADP + UDP in the cytosol. UMP kinase (EC 2.7.4.4), encoded by EEG90707_1 or EEG91347_1.
- ATP + CMP ⇌ ADP + CDP in the cytosol. Cytidylate kinase (CMP) (EC 2.7.4.25), encoded by EEG90707_1.
- CDP + Reduced thioredoxin → DCDP + H2O + Oxidized thioredoxin in the cytosol. Ribonucleoside-diphosphate reductase (CDP) (EC 1.17.4.1), encoded by EEG91666_1.
- ATP + DCMP ⇌ ADP + DCDP in the cytosol. Cytidylate kinase (dCMP) (EC 2.7.4.25), encoded by EEG90707_1.
- ATP + DAMP ⇌ ADP + DADP in the cytosol. Deoxyadenylate kinase (EC 2.7.4.3), encoded by EEG90037_1 or EEG90953_1.
- ATP + DGMP ⇌ ADP + DGDP in the cytosol. Deoxyguanylate kinase (dGMP:ATP) (EC 2.7.4.8), encoded by EEG88325_1 or EEG89518_1.
- 2 GTP → 2 Diphosphate + Cyclic diguanosine monophosphate in the cytosol. Diguanylate cyclase, encoded by EEG87979_1 or EEG87988_1 or EEG88309_1 or EEG90012_1 or EEG90118_1 or EEG90540_1 or EEG91567_1.
- GTP + H+ + H2O → Ammonium + XTP in the cytosol. GTP amine hydrolysis (spontaneous), spontaneous (no gene).
- H2O + XTP → H+ + Diphosphate + Xanthosine 5'-phosphate in the cytosol. Nucleoside triphosphate pyrophosphorylase (xtp) (EC 3.6.1.66), encoded by EEG88452_1.
- GTP → 3',5'-Cyclic GMP + Diphosphate in the cytosol. Guanylate cyclase (EC 4.6.1.2), encoded by EEG90467_1.
- 3',5'-Cyclic GMP + H2O → GMP + H+ in the cytosol. 3',5'-cyclic-nucleotide phosphodiesterase (EC 3.1.4.35), encoded by EEG91567_1.
- ATP + GMP ⇌ ADP + GDP in the cytosol. Guanylate kinase (GMP:ATP) (EC 2.7.4.8), encoded by EEG88325_1 or EEG89518_1.
- H2O + Inosine → Hypoxanthine + D-Ribose in the cytosol. Inosine hydrolase (EC 3.2.2.8), encoded by EEG89868_1.
- H2O + 5-Phosphoguanylyl(3->5)guanosine → 2 GMP + H+ in the cytosol. Linear diguanylate phosphodiesterase, no gene assigned.
- ATP + UDP ⇌ ADP + UTP in the cytosol. Nucleoside-diphosphate kinase (ATP:UDP) (EC 2.7.4.6), no gene assigned.
- Reduced thioredoxin + UTP → DUTP + H2O + Oxidized thioredoxin in the cytosol. Ribonucleoside triphosphate reductase  UTP (EC 1.17.4.2), encoded by EEG89094_1.
- DUTP + H2O → DUMP + H+ + Diphosphate in the cytosol. DUTP diphosphatase (EC 3.6.1.23), encoded by EEG88905_1 or EEG89340_1 or EEG90425_1.
- DUMP + 5,10-Methylenetetrahydrofolate → 7,8-Dihydrofolate + DTMP in the cytosol. Thymidylate synthase (EC 2.1.1.45), encoded by EEG89466_1 or EEG89808_1.
- ATP + DTMP ⇌ ADP + DTDP in the cytosol. DTMP kinase (EC 2.7.4.9), no gene assigned.
- ATP + DTDP ⇌ ADP + DTTP in the cytosol. Nucleoside-diphosphate kinase (ATP:dTDP) (EC 2.7.4.6), no gene assigned.
- DTTP + H2O → DTMP + H+ + Diphosphate in the cytosol. Nucleoside triphosphate pyrophosphorylase (dttp) (EC 3.6.1.19), encoded by EEG90425_1.
- ATP + DUMP ⇌ ADP + DUDP in the cytosol. Uridylate kinase (dUMP) (EC 2.7.4.9), encoded by EEG90707_1 or EEG91347_1.
- ATP + H+ + Nicotinate D-ribonucleotide ⇌ Deamino-NAD+ + Diphosphate in the cytosol. Nicotinate-nucleotide adenylyltransferase (EC 2.7.7.18), encoded by EEG88776_1 or EEG88777_1.
- CMP + H2O → Cytidine + Phosphate in the cytosol. 5'-nucleotidase (CMP) (EC 3.1.3.91), no gene assigned.
- Cytidine + GTP → CMP + GDP + H+ in the cytosol. Cytidine kinase (GTP) (EC 2.7.1.48), encoded by EEG89383_1.
- DGMP + H2O → Deoxyguanosine + Phosphate in the cytosol. 5'-nucleotidase (dGMP) (EC 3.1.3.89), no gene assigned.
- Deoxyguanosine + Phosphate ⇌ 2-Deoxy-D-ribose 1-phosphate + Guanine in the cytosol. Purine-nucleoside phosphorylase (Deoxyguanosine) (EC 2.4.2.4), no gene assigned.
- Guanine + 5-Phospho-alpha-D-ribose 1-diphosphate → GMP + Diphosphate in the cytosol. Guanine phosphoribosyltransferase (EC 2.4.2.8), encoded by EEG89824_1 or EEG90048_1.
- GTP + H2O → GDP + H+ + Phosphate in the cytosol. Nucleoside-triphosphatase (GTP) (EC 3.6.5.6), encoded by EEG90361_1.
- CTP + H2O → CDP + H+ + Phosphate in the cytosol. Nucleoside-triphosphatase (CTP) (EC 3.6.1.5), encoded by EEG90361_1.
- GTP + H2O → GMP + H+ + Diphosphate in the cytosol. Nucleoside triphosphate pyrophosphorylase (gtp) (EC 3.6.1.8), encoded by EEG90433_1.
- CTP + H2O → CMP + H+ + Diphosphate in the cytosol. Nucleoside triphosphate pyrophosphorylase (ctp) (EC 3.6.1.8), encoded by EEG90425_1.
- ADP + Reduced thioredoxin → DADP + H2O + Oxidized thioredoxin in the cytosol. Ribonucleoside-diphosphate reductase (ADP) (EC 1.17.4.1), encoded by EEG91666_1.
- GDP + Reduced thioredoxin → DGDP + H2O + Oxidized thioredoxin in the cytosol. Ribonucleoside-diphosphate reductase (GDP) (EC 1.17.4.1), encoded by EEG91666_1.
- Reduced thioredoxin + UDP → DUDP + H2O + Oxidized thioredoxin in the cytosol. Ribonucleoside-diphosphate reductase (UDP) (EC 1.17.4.1), encoded by EEG91666_1.
- ATP + Reduced thioredoxin → DATP + H2O + Oxidized thioredoxin in the cytosol. Ribonucleoside triphosphate reductase  ATP (EC 1.17.4.2), encoded by EEG89094_1.
- GTP + Reduced thioredoxin → DGTP + H2O + Oxidized thioredoxin in the cytosol. Ribonucleoside triphosphate reductase  GTP (EC 1.17.4.2), encoded by EEG89094_1.
- DGTP + H2O → Deoxyguanosine + Inorganic triphosphate in the cytosol. Nucleoside triphosphate tripolyhydrolase (EC 3.1.5.1), encoded by EEG89377_1.
- CTP + Reduced thioredoxin → DCTP + H2O + Oxidized thioredoxin in the cytosol. Ribonucleoside triphosphate reductase  CTP (EC 1.17.4.2), encoded by EEG89094_1.
- DCTP + H2O → DCMP + H+ + Diphosphate in the cytosol. Nucleoside triphosphate pyrophosphorylase (dctp) (EC 3.6.1.65), encoded by EEG90425_1.
- ATP + Uridine → ADP + H+ + UMP in the cytosol. Uridine kinase  ATPUridine (EC 2.7.1.48), encoded by EEG89383_1.
- GTP + Uridine → GDP + H+ + UMP in the cytosol. Uridine kinase (GTP:Uridine) (EC 2.7.1.48), encoded by EEG89383_1.

Genes: EEG89142_1, EEG89352_1, EEG90953_1, EEG88325_1, EEG90467_1, EEG91122_1, EEG91304_1, EEG89824_1, EEG90092_1, EEG89383_1, EEG90707_1, EEG90037_1, EEG89518_1, EEG87979_1, EEG87988_1, EEG88309_1, EEG90012_1, EEG90118_1, EEG90540_1, EEG91567_1, EEG88905_1, EEG89340_1, EEG90425_1, EEG90048_1, EEG89541_1, EEG90195_1, EEG89868_1, EEG88776_1, EEG88777_1, EEG90361_1, EEG88452_1, EEG90433_1, EEG89377_1, EEG91202_1, EEG91666_1, EEG89094_1, EEG89466_1, EEG89808_1, EEG91347_1, EEG88393_1, EEG87869_1, EEG87870_1